One subsystem of output_orthofinder_from_CFT073 (PaulineGHG/aucomana), a genome-scale metabolic model of an organism or community that the file does not name: 4 reactions and 10 genes.

1. Fumarate hydratase class II
   (S)-malate <=> H2O + fumarate  (cytosol)
   Genes: (UTI89_C1800) or (UTI89_C4715) or (UTI89_C1799)

2. Succinate dehydrogenase flavoprotein subunit
   an electron-transfer quinone + succinate <=> an electron-transfer quinol + fumarate  (cytosol)
   Genes: (UTI89_C0719) or (UTI89_C4753) or (UTI89_C0720) or (UTI89_C4754)

3. NAD-dependent malic enzyme
   (S)-malate + NAD+ <=> oxaloacetate + NADH + H+  (cytosol)
   Genes: (UTI89_C3667) or (UTI89_C1697)

4. Phosphoenolpyruvate carboxykinase (ATP)
   oxaloacetate + ATP => phosphoenolpyruvate + ADP + CO2  (cytosol)
   Genes: UTI89_C3903

Subsystem: superpathway of glyoxylate cycle and fatty acid degradation